Pentose phosphate pathway in an organism or community that the file does not name
Subsystem of Model Exported from COBRA Toolbox (CarolinSchulte/Rlv3481-lifestyles), a genome-scale metabolic model of an organism or community that the file does not name. It holds 5 reactions and 5 genes.

- D-Ribulose5-phosphate => ribose-5-phosphate in the cytosol_0. ribose-5-phosphate isomerase (EC 5.3.1.6), encoded by RL_RS13935 and RL_RS33975. Both genes required for growth in minimal media; enzyme activity measured
- D-Xylulose5-phosphate + D-Erythrose4-phosphate => D-fructose-6-phosphate + Glyceraldehyde3-phosphate in the cytosol_0. transketolase - erythrulose-4-phosphate xylulose-5-phosphate (EC 2.2.1.1), encoded by RL_RS20670. Gene required for growth in minimal media, enzyme activity measured
- D-fructose-6-phosphate + D-Erythrose4-phosphate => Glyceraldehyde3-phosphate + Sedoheptulose7-phosphate in the cytosol_0. transaldolase (EC 2.2.1.2), encoded by RL_RS21670. Insertions in this gene only had a detrimental effect in minimal media with glucose at 21% O2, enzyme activity measured
- Glyceraldehyde3-phosphate + Sedoheptulose7-phosphate => ribose-5-phosphate + D-Xylulose5-phosphate in the cytosol_0. transketolase - ribose-5-phosphate xylulose-5-phosphate (EC 2.2.1.1), encoded by RL_RS20670. Gene required for growth in minimal media, enzyme activity measured
- D-Xylulose5-phosphate => D-Ribulose5-phosphate in the cytosol_0. ribulose-5-phosphate epimerase (EC 5.1.3.1), encoded by RL_RS13395. Gene required for growth in minimal media

Genes: RL_RS13935, RL_RS33975, RL_RS20670, RL_RS13395, RL_RS21670